TBepi3207_SEED_model (joshamilton/Hamilton_acI_2017): Pentose and glucuronate interconversions
Organism: an organism or community that the file does not name
8 reactions and 10 genes.
The model file names no subsystems; reactions are grouped by the subsystem or pathway that their identifiers have in BiGG, VMH, KEGG or MetaCyc, so a group may be only a fragment of its pathway.

1. L-Arabinose ketol-isomerase, EC 5.3.1.4
   L-Arabinose <-> L-Ribulose  (cytosol_0)
   Genes: TBepi3207_CDS_1678

2. ATP:L-ribulose 5-phosphotransferase, EC 2.7.1.16
   ATP + L-Ribulose <-> L-ribulose-5-phosphate + ADP  (cytosol_0)
   Genes: TBepi3207_CDS_2110 or TBepi3207_CDS_1680

3. L-ribulose-5-phosphate 4-epimerase, EC 5.1.3.4
   L-ribulose-5-phosphate <-> D-Xylulose5-phosphate  (cytosol_0)
   Genes: TBepi3207_CDS_1679

4. ATP:D-xylulose 5-phosphotransferase, EC 2.7.1.17
   ATP + D-Lyxulose <-> D-Xylulose5-phosphate + ADP  (cytosol_0)
   Genes: TBepi3207_CDS_1575

5. ATP:D-ribulose 5-phosphotransferase, EC 2.7.1.47
   ATP + D-Ribulose <-> D-Ribulose5-phosphate + ADP  (cytosol_0)
   Genes: TBepi3207_CDS_2110 or TBepi3207_CDS_1680

6. ATP:L-rhamnulose 1-phosphotransferase, EC 2.7.1.5
   ATP + L-Lyxulose <-> ADP + L-Xylulose 1-phosphate  (cytosol_0)
   Genes: TBepi3207_CDS_2273

7. 2,5-dioxopentanoate:NADP+ 5-oxidoreductase, EC 1.2.1.26
   2,5-Dioxopentanoate + NADP + H2O -> 2 H+ + 2-Oxoglutarate + NADPH  (cytosol_0)
   Genes: TBepi3207_CDS_2013 or TBepi3207_CDS_1383 or TBepi3207_CDS_1607

8. D-Xylose ketol-isomerase, EC 5.3.1.5
   Xylose <-> D-Lyxulose  (cytosol_0)
   Genes: TBepi3207_CDS_1289